Cardiolipin Biosynthesis CL(18:2(9Z,12Z)/20:5(5Z,8Z,11Z,14Z,17Z)/18:4(6Z,9Z,12Z,15Z)/20:2(11Z,14Z)) (PW302131)

Organism: Mus musculus
Category: Metabolic
Propagated by homology from PW220083

Summary
Cardiolipin (CL) is an important component of the inner mitochondrial membrane where it constitutes about 20% of the total lipid composition. It is essential for the optimal function of numerous enzymes that are involved in mitochondrial energy metabolism (Wikipedia). Cardiolipin biosynthesis occurs mainly in the mitochondria, but there also exists an alternative synthesis route for CDP-diacylglycerol that takes place in the endoplasmic reticulum. This second route may supplement this pathway. All membrane-localized enzymes are coloured dark green in the image. First, dihydroxyacetone phosphate (or glycerone phosphate) from glycolysis is used by the cytosolic enzyme glycerol-3-phosphate dehydrogenase [NAD(+)] to synthesize sn-glycerol 3-phosphate. Second, the mitochondrial outer membrane enzyme glycerol-3-phosphate acyltransferase esterifies an acyl-group to the sn-1 position of sn-glycerol 3-phosphate to form 1-acyl-sn-glycerol 3-phosphate (lysophosphatidic acid or LPA). Third, the enzyme 1-acyl-sn-glycerol-3-phosphate acyltransferase converts LPA into phosphatidic acid (PA or 1,2-diacyl-sn-glycerol 3-phosphate) by esterifying an acyl-group to the sn-2 position of the glycerol backbone. PA is then transferred to the inner mitochondrial membrane to continue cardiolipin synthesis. Fourth, magnesium-dependent phosphatidate cytidylyltransferase catalyzes the conversion of PA into CDP-diacylglycerol. Fifth, CDP-diacylglycerol--glycerol-3-phosphate 3-phosphatidyltransferase synthesizes phosphatidylglycerophosphate (PGP). Sixth, phosphatidylglycerophosphatase and protein-tyrosine phosphatase dephosphorylates PGP to form phosphatidylglycerol (PG). Last, cardiolipin synthase catalyzes the synthesis of cardiolipin by transferring a phosphatidyl group from a second CDP-diacylglycerol to PG. It requires a divalent metal cation cofactor.

Proteins
Glycerol-3-phosphate dehydrogenase [NAD(+)], cytoplasmic (Gpd1, P13707); Glycerol-3-phosphate dehydrogenase [NAD(+)], cytoplasmic (Gpd1, Q5DTS5); 1-Acyl-sn-glycerol-3-phosphate acyltransferase epsilon (Agpat5, Q9D1E8); 1-acyl-sn-glycerol-3-phosphate acyltransferase epsilon (Agpat5, Q8CGN6); Phosphatidate cytidylyltransferase 2 (Cds2, Q99L43); Phosphatidate cytidylyltransferase 2 (Cds2, Q6NSU1); CDP-diacylglycerol--glycerol-3-phosphate 3-phosphatidyltransferase, mitochondrial (Pgs1, Q8BHF7); CDP-diacylglycerol--glycerol-3-phosphate 3-phosphatidyltransferase, mitochondrial (Pgs1, Q8R4R7); Phosphatidylglycerophosphatase and protein-tyrosine phosphatase 1 (Ptpmt1, Q66GT5); Phosphatidylglycerophosphatase and protein-tyrosine phosphatase 1 (Ptpmt1, Q9D622); Glycerol-3-phosphate acyltransferase; Cardiolipin synthase

Genes in the diagram
Gpam, Crls1

Metabolites
CDP-DG(18:2(9Z,12Z)/20:5(5Z,8Z,11Z,14Z,17Z)); Coenzyme A; Cytidine monophosphate; Cytidine triphosphate; Dihydroxyacetone phosphate; Eicosapentaenoyl-CoA; Glycerol 3-phosphate; Hydrogen Ion; Linoleoyl-CoA; LysoPA(18:2(9Z,12Z)/0:0); NAD; NADH; PA(18:2(9Z,12Z)/20:5(5Z,8Z,11Z,14Z,17Z)); PG(16:0/16:0); PGP(18:2(9Z,12Z)/20:5(5Z,8Z,11Z,14Z,17Z)); Phosphate; Pyrophosphate; Water

Reactions among these elements
1. Dihydroxyacetone phosphate + NADH => Glycerol 3-phosphate + NAD; catalysed by Glycerol-3-phosphate dehydrogenase [NAD(+)], cytoplasmic (Gpd1)
2. CDP-DG(18:2(9Z,12Z)/20:5(5Z,8Z,11Z,14Z,17Z)) + Glycerol 3-phosphate => PGP(18:2(9Z,12Z)/20:5(5Z,8Z,11Z,14Z,17Z)) + Cytidine monophosphate; catalysed by CDP-diacylglycerol--glycerol-3-phosphate 3-phosphatidyltransferase, mitochondrial
3. Linoleoyl-CoA + Glycerol 3-phosphate => Coenzyme A + LysoPA(18:2(9Z,12Z)/0:0); catalysed by Glycerol-3-phosphate acyltransferase (Gpam), glycerol-3-phosphate acyltransferase
4. LysoPA(18:2(9Z,12Z)/0:0) + Eicosapentaenoyl-CoA => Coenzyme A + PA(18:2(9Z,12Z)/20:5(5Z,8Z,11Z,14Z,17Z)); catalysed by 1-Acyl-sn-glycerol-3-phosphate acyltransferase epsilon